Nucleotide salvage pathway in Bacillus mojavensis RO-H-1 = KCTC3706
Subsystem of AGORA 1.03 Bacillus mojavensis RO-H-1 = KCTC3706, a genome-scale metabolic model of Bacillus mojavensis RO-H-1 = KCTC3706. It holds 4 reactions and 4 genes.

- Adenine + 5-Phospho-alpha-D-ribose 1-diphosphate => AMP + Diphosphate in the cytosol. Adenine Phosphoribosyltransferase (EC 2.4.2.7, 2.4.2.8), encoded by g.206745.CDS.3335.
- Guanine + 5-Phospho-alpha-D-ribose 1-diphosphate => GMP + Diphosphate in the cytosol. Guanine Phosphoribosyltransferase (EC 2.4.2.22, 2.4.2.7, 2.4.2.8), encoded by g.206745.CDS.849.
- Hypoxanthine + 5-Phospho-alpha-D-ribose 1-diphosphate => IMP + Diphosphate in the cytosol. Hypoxanthine Phosphoribosyltransferase (Hypoxanthine) (EC 2.4.2.8), encoded by g.206745.CDS.849.
- 5-Phospho-alpha-D-ribose 1-diphosphate + uracil => Diphosphate + UMP in the cytosol. uracil phosphoribosyltransferase (EC 2.4.2.9), encoded by (g.206745.CDS.2600 or g.206745.CDS.1072) and g.206745.CDS.1072.

Genes: g.206745.CDS.3335, g.206745.CDS.849, g.206745.CDS.2600, g.206745.CDS.1072